A KEGG organism pathway
Organism: Roseiflexus sp. RS-1 (Prokaryotes > Bacteria > Chloroflexota > Roseiflexus)
Derived from the reference map by orthology, which does not show that the pathway is active here.

[Reaction sequence 1]
1. Pyruvate => (S)-2-Acetolactate. (S)-2-Acetolactate + CO2 <=> 2 Pyruvate (R00226, EC 2.2.1.6). Catalysed by acetolactate synthase I/II/III large subunit: RoseRS_1968; acetolactate synthase I/III small subunit: RoseRS_1967.
2. (S)-2-Acetolactate <=> 3-Hydroxy-3-methyl-2-oxobutanoic acid (R05071, EC 1.1.1.86). Catalysed by ketol-acid reductoisomerase: RoseRS_1966.
3. 3-Hydroxy-3-methyl-2-oxobutanoic acid => (R)-2,3-Dihydroxy-3-methylbutanoate. (R)-2,3-Dihydroxy-3-methylbutanoate + NADP+ <=> 3-Hydroxy-3-methyl-2-oxobutanoic acid + NADPH + H+ (R04440, EC 1.1.1.86). Catalysed by ketol-acid reductoisomerase: RoseRS_1966.
- Alternative to steps 2-3: (S)-2-Acetolactate => (R)-2,3-Dihydroxy-3-methylbutanoate. (R)-2,3-Dihydroxy-3-methylbutanoate + NADP+ <=> (S)-2-Acetolactate + NADPH + H+ (R04439, EC 1.1.1.86). Catalysed by ketol-acid reductoisomerase: RoseRS_1966.
4. (R)-2,3-Dihydroxy-3-methylbutanoate => 3-Methyl-2-oxobutanoic acid. (R)-2,3-Dihydroxy-3-methylbutanoate <=> 3-Methyl-2-oxobutanoic acid + H2O (R04441, EC 4.2.1.9). Catalysed by dihydroxy-acid dehydratase: RoseRS_3155.
5. 3-Methyl-2-oxobutanoic acid <=> L-Valine. L-Valine + 2-Oxoglutarate <=> 3-Methyl-2-oxobutanoic acid + L-Glutamate (R01214, EC 2.6.1.42). Catalysed by branched-chain amino acid aminotransferase: RoseRS_1962, RoseRS_2544.
6. New starting compound: 2-Oxobutanoate => (S)-2-Aceto-2-hydroxybutanoate. Pyruvate + 2-Oxobutanoate <=> (S)-2-Aceto-2-hydroxybutanoate + CO2 (R08648, EC 2.2.1.6). Catalysed by acetolactate synthase I/II/III large subunit: RoseRS_1968; acetolactate synthase I/III small subunit: RoseRS_1967.
7. (S)-2-Aceto-2-hydroxybutanoate <=> (R)-3-Hydroxy-3-methyl-2-oxopentanoate (R05069, EC 1.1.1.86). Catalysed by ketol-acid reductoisomerase: RoseRS_1966.
8. (R)-3-Hydroxy-3-methyl-2-oxopentanoate => (R)-2,3-Dihydroxy-3-methylpentanoate. (R)-2,3-Dihydroxy-3-methylpentanoate + NADP+ <=> (R)-3-Hydroxy-3-methyl-2-oxopentanoate + NADPH + H+ (R05068, EC 1.1.1.86). Catalysed by ketol-acid reductoisomerase: RoseRS_1966.
9. (R)-2,3-Dihydroxy-3-methylpentanoate => (S)-3-Methyl-2-oxopentanoic acid. (R)-2,3-Dihydroxy-3-methylpentanoate <=> (S)-3-Methyl-2-oxopentanoic acid + H2O (R05070, EC 4.2.1.9). Catalysed by dihydroxy-acid dehydratase: RoseRS_3155.
10. (S)-3-Methyl-2-oxopentanoic acid <=> L-Isoleucine. L-Isoleucine + 2-Oxoglutarate <=> (S)-3-Methyl-2-oxopentanoic acid + L-Glutamate (R02199, EC 2.6.1.42). Catalysed by branched-chain amino acid aminotransferase: RoseRS_1962, RoseRS_2544.

[Reaction sequence 2 (genes listed for only part of it)]
1. L-Aspartate => 4-Phospho-L-aspartate. ATP + L-Aspartate <=> ADP + 4-Phospho-L-aspartate (R00480, EC 2.7.2.4). Catalysed by aspartate kinase: RoseRS_2031; bifunctional aspartokinase / homoserine dehydrogenase 1: RoseRS_3079.
2. 4-Phospho-L-aspartate => L-Aspartate 4-semialdehyde. L-Aspartate 4-semialdehyde + Orthophosphate + NADP+ <=> 4-Phospho-L-aspartate + NADPH + H+ (R02291, EC 1.2.1.11). Catalysed by aspartate-semialdehyde dehydrogenase: RoseRS_3078.
3. L-Aspartate 4-semialdehyde => L-Homoserine. L-Homoserine + NAD+ <=> L-Aspartate 4-semialdehyde + NADH + H+ (R01773, EC 1.1.1.3). Catalysed by homoserine dehydrogenase: RoseRS_1971, RoseRS_2987; bifunctional aspartokinase / homoserine dehydrogenase 1: RoseRS_3079. Alternatively: L-Homoserine + NADP+ <=> L-Aspartate 4-semialdehyde + NADPH + H+ (R01775, EC 1.1.1.3). Catalysed by homoserine dehydrogenase: RoseRS_1971, RoseRS_2987; bifunctional aspartokinase / homoserine dehydrogenase 1: RoseRS_3079.
4. L-Homoserine => O-Succinyl-L-homoserine. Succinyl-CoA + L-Homoserine <=> CoA + O-Succinyl-L-homoserine (R01777, EC 2.3.1.46). Catalysed by homoserine O-acetyltransferase/O-succinyltransferase: RoseRS_1759.
5. O-Succinyl-L-homoserine => L-Cystathionine. O-Succinyl-L-homoserine + L-Cysteine <=> L-Cystathionine + Succinate (R03260, EC 2.5.1.48). Catalysed by cystathionine gamma-synthase: RoseRS_1055, RoseRS_4472.
6. From the product of step 3: L-Homoserine => O-Phospho-L-homoserine. ATP + L-Homoserine <=> ADP + O-Phospho-L-homoserine (R01771, EC 2.7.1.39). Catalysed by phosphoserine / homoserine phosphotransferase: RoseRS_3902; homoserine kinase type II: RoseRS_1892.
7. O-Phospho-L-homoserine => L-Cystathionine. Reaction R13363. No gene is listed for this step.
8. L-Cystathionine => L-Homocysteine. L-Cystathionine + H2O <=> L-Homocysteine + Ammonia + Pyruvate (R01286, EC 4.4.1.13). Catalysed by cysteine-S-conjugate beta-lyase: RoseRS_0703.
9. L-Homocysteine => L-Methionine. 5-Methyltetrahydrofolate + L-Homocysteine <=> Tetrahydrofolate + L-Methionine (R00946, EC 2.1.1.13). Catalysed by 5-methyltetrahydrofolate--homocysteine methyltransferase: RoseRS_0064. Alternatively: 5-Methyltetrahydropteroyltri-L-glutamate + L-Homocysteine <=> Tetrahydropteroyltri-L-glutamate + L-Methionine (R04405, EC 2.1.1.14). Catalysed by 5-methyltetrahydropteroyltriglutamate--homocysteine methyltransferase: RoseRS_2516.

[Reaction sequence 3]
1. 5-Phospho-alpha-D-ribose 1-diphosphate => 1-(5-Phospho-D-ribosyl)-ATP. 1-(5-Phospho-D-ribosyl)-ATP + Diphosphate <=> ATP + 5-Phospho-alpha-D-ribose 1-diphosphate (R01071, EC 2.4.2.17). Catalysed by ATP phosphoribosyltransferase: RoseRS_3180.
2. 1-(5-Phospho-D-ribosyl)-ATP => Phosphoribosyl-AMP. 1-(5-Phospho-D-ribosyl)-ATP + H2O <=> Phosphoribosyl-AMP + Diphosphate (R04035, EC 3.6.1.31). Catalysed by phosphoribosyl-AMP cyclohydrolase / phosphoribosyl-ATP pyrophosphohydrolase: RoseRS_0207.
3. Phosphoribosyl-AMP => 5-(5-Phospho-D-ribosylaminoformimino)-1-(5-phosphoribosyl)-imidazole-4-carboxamide. Phosphoribosyl-AMP + H2O <=> 5-(5-Phospho-D-ribosylaminoformimino)-1-(5-phosphoribosyl)-imidazole-4-carboxamide (R04037, EC 3.5.4.19). Catalysed by phosphoribosyl-AMP cyclohydrolase / phosphoribosyl-ATP pyrophosphohydrolase: RoseRS_0207.
4. 5-(5-Phospho-D-ribosylaminoformimino)-1-(5-phosphoribosyl)-imidazole-4-carboxamide <=> N-(5'-Phospho-D-1'-ribulosylformimino)-5-amino-1-(5''-phospho-D-ribosyl)-4-imidazolecarboxamide (R04640, EC 5.3.1.16). Catalysed by phosphoribosylformimino-5-aminoimidazole carboxamide ribotide isomerase: RoseRS_3192.
5. N-(5'-Phospho-D-1'-ribulosylformimino)-5-amino-1-(5''-phospho-D-ribosyl)-4-imidazolecarboxamide => D-erythro-1-(Imidazol-4-yl)glycerol 3-phosphate. N-(5'-Phospho-D-1'-ribulosylformimino)-5-amino-1-(5''-phospho-D-ribosyl)-4-imidazolecarboxamide + L-Glutamine <=> D-erythro-1-(Imidazol-4-yl)glycerol 3-phosphate + 1-(5'-Phosphoribosyl)-5-amino-4-imidazolecarboxamide + L-Glutamate (R04558, EC 4.3.2.10). Catalysed by imidazole glycerol-phosphate synthase subunit HisF: RoseRS_3194; imidazole glycerol-phosphate synthase subunit HisH: RoseRS_3191.
6. D-erythro-1-(Imidazol-4-yl)glycerol 3-phosphate => 3-(Imidazol-4-yl)-2-oxopropyl phosphate. D-erythro-1-(Imidazol-4-yl)glycerol 3-phosphate <=> 3-(Imidazol-4-yl)-2-oxopropyl phosphate + H2O (R03457, EC 4.2.1.19). Catalysed by imidazoleglycerol-phosphate dehydratase: RoseRS_1120.
7. 3-(Imidazol-4-yl)-2-oxopropyl phosphate => L-Histidinol phosphate. L-Histidinol phosphate + 2-Oxoglutarate <=> 3-(Imidazol-4-yl)-2-oxopropyl phosphate + L-Glutamate (R03243, EC 2.6.1.9). Catalysed by histidinol-phosphate aminotransferase: RoseRS_3872.
8. L-Histidinol phosphate => L-Histidinol. L-Histidinol phosphate + H2O <=> L-Histidinol + Orthophosphate (R03013, EC 3.1.3.15). Catalysed by histidinol-phosphatase: RoseRS_3700.
9. L-Histidinol => L-Histidinal. L-Histidinol + NAD+ <=> L-Histidinal + NADH + H+ (R03012, EC 1.1.1.23). Catalysed by histidinol dehydrogenase: RoseRS_3179.
10. L-Histidinal => L-Histidine. L-Histidinal + H2O + NAD+ <=> L-Histidine + NADH + H+ (R01163, EC 1.1.1.23). Catalysed by histidinol dehydrogenase: RoseRS_3179.

[Reaction sequence 4]
1. Chorismate => Anthranilate. Chorismate + Ammonia <=> Anthranilate + Pyruvate + H2O (R00985, EC 4.1.3.27). Catalysed by anthranilate synthase component I: RoseRS_1455; anthranilate synthase component II: RoseRS_1454. Alternatively: Chorismate + L-Glutamine <=> Anthranilate + Pyruvate + L-Glutamate (R00986, EC 4.1.3.27). Catalysed by anthranilate synthase component I: RoseRS_1455; anthranilate synthase component II: RoseRS_1454.
2. Anthranilate => N-(5-Phospho-D-ribosyl)anthranilate. N-(5-Phospho-D-ribosyl)anthranilate + Diphosphate <=> Anthranilate + 5-Phospho-alpha-D-ribose 1-diphosphate (R01073, EC 2.4.2.18). Catalysed by anthranilate phosphoribosyltransferase: RoseRS_1452.
3. N-(5-Phospho-D-ribosyl)anthranilate <=> 1-(2-Carboxyphenylamino)-1-deoxy-D-ribulose 5-phosphate (R03509, EC 5.3.1.24). Catalysed by phosphoribosylanthranilate isomerase: RoseRS_3444.
4. 1-(2-Carboxyphenylamino)-1-deoxy-D-ribulose 5-phosphate => Indoleglycerol phosphate. 1-(2-Carboxyphenylamino)-1-deoxy-D-ribulose 5-phosphate <=> Indoleglycerol phosphate + CO2 + H2O (R03508, EC 4.1.1.48). Catalysed by indole-3-glycerol phosphate synthase: RoseRS_1252.
5. Indoleglycerol phosphate => L-Tryptophan. L-Serine + Indoleglycerol phosphate <=> L-Tryptophan + D-Glyceraldehyde 3-phosphate + H2O (R02722, EC 4.2.1.20). Catalysed by tryptophan synthase alpha chain: RoseRS_2950; tryptophan synthase beta chain: RoseRS_2521; tryptophan synthase beta chain: RoseRS_1459.

[Reaction sequence 5]
1. L-Glutamate => N-Acetyl-L-glutamate. Acetyl-CoA + L-Glutamate <=> CoA + N-Acetyl-L-glutamate (R00259, EC 2.3.1.1). Catalysed by amino-acid N-acetyltransferase: RoseRS_4054; glutamate N-acetyltransferase / amino-acid N-acetyltransferase: RoseRS_0886, RoseRS_4059.
2. N-Acetyl-L-glutamate => N-Acetyl-L-glutamate 5-phosphate. ATP + N-Acetyl-L-glutamate <=> ADP + N-Acetyl-L-glutamate 5-phosphate (R02649, EC 2.7.2.8). Catalysed by acetylglutamate kinase: RoseRS_4053.
3. N-Acetyl-L-glutamate 5-phosphate => N-Acetyl-L-glutamate 5-semialdehyde. N-Acetyl-L-glutamate 5-semialdehyde + Orthophosphate + NADP+ <=> N-Acetyl-L-glutamate 5-phosphate + NADPH + H+ (R03443, EC 1.2.1.38). Catalysed by N-acetyl-gamma-glutamyl-phosphate reductase: RoseRS_4052.
4. N-Acetyl-L-glutamate 5-semialdehyde => N-Acetylornithine. N-Acetylornithine + 2-Oxoglutarate <=> N-Acetyl-L-glutamate 5-semialdehyde + L-Glutamate (R02283, EC 2.6.1.11). Catalysed by acetylornithine/N-succinyldiaminopimelate aminotransferase: RoseRS_0842.
5. N-Acetylornithine => L-Ornithine. N-Acetylornithine + H2O <=> Acetate + L-Ornithine (R00669, EC 3.5.1.16). Catalysed by acetylornithine deacetylase: RoseRS_4522. Alternatively: N-Acetylornithine + L-Glutamate <=> L-Ornithine + N-Acetyl-L-glutamate (R02282, EC 2.3.1.35). Catalysed by glutamate N-acetyltransferase / amino-acid N-acetyltransferase: RoseRS_0886, RoseRS_4059.

[Reaction sequence 6]
1. Glycerone phosphate <=> D-Glyceraldehyde 3-phosphate. D-Glyceraldehyde 3-phosphate <=> Glycerone phosphate (R01015, EC 5.3.1.1). Catalysed by triosephosphate isomerase (TIM): RoseRS_3813.
2. D-Glyceraldehyde 3-phosphate <=> 3-Phospho-D-glyceroyl phosphate. D-Glyceraldehyde 3-phosphate + Orthophosphate + NAD+ <=> 3-Phospho-D-glyceroyl phosphate + NADH + H+ (R01061, EC 1.2.1.12). Catalysed by glyceraldehyde 3-phosphate dehydrogenase (phosphorylating): RoseRS_0387, RoseRS_1851.
3. 3-Phospho-D-glyceroyl phosphate <=> 3-Phospho-D-glycerate. ATP + 3-Phospho-D-glycerate <=> ADP + 3-Phospho-D-glyceroyl phosphate (R01512, EC 2.7.2.3). Catalysed by phosphoglycerate kinase: RoseRS_1473.
4. 3-Phospho-D-glycerate <=> 2-Phospho-D-glycerate. 2-Phospho-D-glycerate <=> 3-Phospho-D-glycerate (R01518, EC 5.4.2.11, 5.4.2.12). Catalysed by 2,3-bisphosphoglycerate-dependent phosphoglycerate mutase: RoseRS_1012; 2,3-bisphosphoglycerate-independent phosphoglycerate mutase: RoseRS_0822.
5. 2-Phospho-D-glycerate <=> Phosphoenolpyruvate. 2-Phospho-D-glycerate <=> Phosphoenolpyruvate + H2O (R00658, EC 4.2.1.11). Catalysed by enolase 1/2/3: RoseRS_4532.
6. Phosphoenolpyruvate => Pyruvate. ATP + Pyruvate <=> ADP + Phosphoenolpyruvate (R00200, EC 2.7.1.40). Catalysed by pyruvate kinase: RoseRS_1428.

[Reaction sequence 7]
1. L-2-Aminoadipate => LysW-gamma-L-alpha-aminoadipate. L-2-Aminoadipate + alpha-Aminoadipate carrier protein LysW + ATP <=> LysW-gamma-L-alpha-aminoadipate + ADP + Orthophosphate (R09775, EC 6.3.2.43). Catalysed by [lysine-biosynthesis-protein LysW]---L-2-aminoadipate ligase: RoseRS_1059.
2. LysW-gamma-L-alpha-aminoadipate => LysW-gamma-L-alpha-aminoadipyl 6-phosphate. LysW-gamma-L-alpha-aminoadipate + ATP <=> LysW-gamma-L-alpha-aminoadipyl 6-phosphate + ADP (R09776, EC 2.7.2.17). Catalysed by [amino group carrier protein]-L-2-aminoadipate/L-glutamate 6-kinase: RoseRS_1062.
3. LysW-gamma-L-alpha-aminoadipyl 6-phosphate => LysW-gamma-L-alpha-aminoadipate 6-semialdehyde. LysW-gamma-L-alpha-aminoadipyl 6-phosphate + NADPH + H+ <=> LysW-gamma-L-alpha-aminoadipate 6-semialdehyde + NADP+ + Orthophosphate (R09777, EC 1.2.1.103). Catalysed by [amino group carrier protein]-6-phospho-L-2-aminoadipate/5-phospho-L-glutamate reductase: RoseRS_1060.
4. LysW-gamma-L-alpha-aminoadipate 6-semialdehyde => LysW-gamma-L-lysine. LysW-gamma-L-alpha-aminoadipate 6-semialdehyde + L-Glutamate <=> LysW-gamma-L-lysine + 2-Oxoglutarate (R09778, EC 2.6.1.118). Catalysed by [amino-group carrier protein]-gamma-(L-lysyl/L-ornithyl)-L-glutamate aminotransferase: RoseRS_2722.
5. LysW-gamma-L-lysine => L-Lysine. LysW-gamma-L-lysine + H2O <=> L-Lysine + alpha-Aminoadipate carrier protein LysW (R09779, EC 3.5.1.130). Catalysed by [amino group carrier protein]-lysine/ornithine hydrolase: RoseRS_2723.

[Reaction sequence 8]
1. D-Fructose 6-phosphate + D-Glyceraldehyde 3-phosphate <=> D-Erythrose 4-phosphate + D-Xylulose 5-phosphate (R01067, EC 2.2.1.1). Catalysed by transketolase: RoseRS_4614.
2. D-Erythrose 4-phosphate + D-Fructose 6-phosphate <=> Sedoheptulose 7-phosphate + D-Glyceraldehyde 3-phosphate. Sedoheptulose 7-phosphate + D-Glyceraldehyde 3-phosphate <=> D-Erythrose 4-phosphate + D-Fructose 6-phosphate (R08575, EC 2.2.1.2). Catalysed by transaldolase: RoseRS_4615.
3. Sedoheptulose 7-phosphate + D-Glyceraldehyde 3-phosphate <=> D-Ribose 5-phosphate + D-Xylulose 5-phosphate (R01641, EC 2.2.1.1). Catalysed by transketolase: RoseRS_4614.
4. D-Xylulose 5-phosphate <=> D-Ribulose 5-phosphate. D-Ribulose 5-phosphate <=> D-Xylulose 5-phosphate (R01529, EC 5.1.3.1). Catalysed by ribulose-phosphate 3-epimerase: RoseRS_1777.
5. D-Ribulose 5-phosphate <=> D-Ribose 5-phosphate. D-Ribose 5-phosphate <=> D-Ribulose 5-phosphate (R01056, EC 5.3.1.6). Catalysed by ribose 5-phosphate isomerase A: RoseRS_2910.

[Reaction sequence 9]
1. 3-Phospho-D-glycerate <=> 3-Phosphonooxypyruvate. 3-Phospho-D-glycerate + NAD+ <=> 3-Phosphonooxypyruvate + NADH + H+ (R01513, EC 1.1.1.95). Catalysed by D-3-phosphoglycerate dehydrogenase / 2-oxoglutarate reductase: RoseRS_0271.
2. 3-Phosphonooxypyruvate <=> O-Phospho-L-serine. O-Phospho-L-serine + 2-Oxoglutarate <=> 3-Phosphonooxypyruvate + L-Glutamate (R04173, EC 2.6.1.52). Catalysed by phosphoserine aminotransferase: RoseRS_2214.
3. O-Phospho-L-serine => L-Serine. O-Phospho-L-serine + H2O <=> L-Serine + Orthophosphate (R00582, EC 3.1.3.3). Catalysed by phosphoserine / homoserine phosphotransferase: RoseRS_3902; phosphoserine phosphatase: RoseRS_1699.

[Reaction sequence 10]
1. Oxaloacetate + Acetyl-CoA => Citrate. Citrate + CoA <=> Acetyl-CoA + H2O + Oxaloacetate (R00351, EC 2.3.3.1). Catalysed by citrate synthase: RoseRS_3488.
2. Citrate => Isocitrate. Citrate <=> cis-Aconitate + H2O (R01325, EC 4.2.1.3). Catalysed by aconitate hydratase: RoseRS_0235. Then: Isocitrate <=> cis-Aconitate + H2O (R01900, EC 4.2.1.3). Catalysed by aconitate hydratase: RoseRS_0235. Alternatively: Citrate <=> Isocitrate (R01324, EC 4.2.1.3). Catalysed by aconitate hydratase: RoseRS_0235.
3. Isocitrate => 2-Oxoglutarate. Isocitrate + NADP+ <=> Oxalosuccinate + NADPH + H+ (R01899, EC 1.1.1.42). Catalysed by isocitrate dehydrogenase: RoseRS_0785. Then: Oxalosuccinate <=> 2-Oxoglutarate + CO2 (R00268, EC 1.1.1.42). Catalysed by isocitrate dehydrogenase: RoseRS_0785. Alternatively: Isocitrate + NADP+ <=> 2-Oxoglutarate + CO2 + NADPH + H+ (R00267, EC 1.1.1.42). Catalysed by isocitrate dehydrogenase: RoseRS_0785.

[Reaction sequence 11]
1. L-Glutamate => L-Glutamyl 5-phosphate. ATP + L-Glutamate <=> ADP + L-Glutamyl 5-phosphate (R00239, EC 2.7.2.11). Catalysed by glutamate 5-kinase: RoseRS_0762.
2. L-Glutamyl 5-phosphate => L-Glutamate 5-semialdehyde. L-Glutamate 5-semialdehyde + Orthophosphate + NADP+ <=> L-Glutamyl 5-phosphate + NADPH + H+ (R03313, EC 1.2.1.41). Catalysed by glutamate-5-semialdehyde dehydrogenase: RoseRS_0763.
3. L-Glutamate 5-semialdehyde => (S)-1-Pyrroline-5-carboxylate. L-Glutamate 5-semialdehyde <=> (S)-1-Pyrroline-5-carboxylate + H2O (R03314). Non-enzymatic.
4. (S)-1-Pyrroline-5-carboxylate => L-Proline. L-Proline + NADP+ <=> (S)-1-Pyrroline-5-carboxylate + NADPH + H+ (R01251, EC 1.5.1.2). Catalysed by pyrroline-5-carboxylate reductase: RoseRS_0390.

[Reaction sequence 12]
1. Carbamoyl phosphate + L-Ornithine => L-Citrulline. Carbamoyl phosphate + L-Ornithine <=> Orthophosphate + L-Citrulline (R01398, EC 2.1.3.3). Catalysed by ornithine carbamoyltransferase: RoseRS_2405.
2. L-Citrulline + L-Aspartate => N-(L-Arginino)succinate. ATP + L-Citrulline + L-Aspartate <=> AMP + Diphosphate + N-(L-Arginino)succinate (R01954, EC 6.3.4.5). Catalysed by argininosuccinate synthase: RoseRS_4058.
3. N-(L-Arginino)succinate => L-Arginine + Fumarate. N-(L-Arginino)succinate <=> Fumarate + L-Arginine (R01086, EC 4.3.2.1). Catalysed by argininosuccinate lyase: RoseRS_2403.

[Reaction sequence 13]
1. L-Serine => O-Acetyl-L-serine. L-Serine + Acetyl-CoA <=> O-Acetyl-L-serine + CoA (R00586, EC 2.3.1.30). Catalysed by serine O-acetyltransferase: RoseRS_3035.
2. O-Acetyl-L-serine + Hydrogen sulfide => L-Cysteine. O-Acetyl-L-serine + Hydrogen sulfide <=> L-Cysteine + Acetate (R00897, EC 2.5.1.47). Catalysed by cysteine synthase: RoseRS_1506.

[Reaction sequence 14 (genes listed for only part of it)]
1. Phosphoenolpyruvate + D-Erythrose 4-phosphate => 2-Dehydro-3-deoxy-D-arabino-heptonate 7-phosphate. Phosphoenolpyruvate + D-Erythrose 4-phosphate + H2O <=> 2-Dehydro-3-deoxy-D-arabino-heptonate 7-phosphate + Orthophosphate (R01826, EC 2.5.1.54). Catalysed by 3-deoxy-7-phosphoheptulonate synthase: RoseRS_2785; 3-deoxy-7-phosphoheptulonate synthase: RoseRS_2359.
2. 2-Dehydro-3-deoxy-D-arabino-heptonate 7-phosphate => 3-Dehydroquinate. 2-Dehydro-3-deoxy-D-arabino-heptonate 7-phosphate <=> 3-Dehydroquinate + Orthophosphate (R03083, EC 4.2.3.4). Catalysed by 3-dehydroquinate synthase: RoseRS_4545.
3. 3-Dehydroquinate => 3-Dehydroshikimate. 3-Dehydroquinate <=> 3-Dehydroshikimate + H2O (R03084, EC 4.2.1.10). Catalysed by 3-dehydroquinate dehydratase II: RoseRS_3243.
4. 3-Dehydroshikimate => Shikimate. Reaction R02413. No gene is listed for this step.
5. Shikimate => Shikimate 3-phosphate. ATP + Shikimate <=> ADP + Shikimate 3-phosphate (R02412, EC 2.7.1.71). Catalysed by shikimate kinase: RoseRS_4543.
6. Shikimate 3-phosphate => 5-O-(1-Carboxyvinyl)-3-phosphoshikimate. Phosphoenolpyruvate + Shikimate 3-phosphate <=> Orthophosphate + 5-O-(1-Carboxyvinyl)-3-phosphoshikimate (R03460, EC 2.5.1.19). Catalysed by 3-phosphoshikimate 1-carboxyvinyltransferase: RoseRS_3657.
7. 5-O-(1-Carboxyvinyl)-3-phosphoshikimate => Chorismate. 5-O-(1-Carboxyvinyl)-3-phosphoshikimate <=> Chorismate + Orthophosphate (R01714, EC 4.2.3.5). Catalysed by chorismate synthase: RoseRS_1952.

[Reaction sequence 15 (genes listed for only part of it)]
1. L-Aspartate => 4-Phospho-L-aspartate. Reaction R00480 (RoseRS_2031, RoseRS_3079), as in step 1 of reaction sequence 2.
2. 4-Phospho-L-aspartate => L-Aspartate 4-semialdehyde. Reaction R02291 (RoseRS_3078), as in step 2 of reaction sequence 2.
3. L-Aspartate 4-semialdehyde => (2S,4S)-4-Hydroxy-2,3,4,5-tetrahydrodipicolinate. L-Aspartate 4-semialdehyde + Pyruvate <=> (2S,4S)-4-Hydroxy-2,3,4,5-tetrahydrodipicolinate + H2O (R10147, EC 4.3.3.7). Catalysed by 4-hydroxy-tetrahydrodipicolinate synthase: RoseRS_3604.
4. (2S,4S)-4-Hydroxy-2,3,4,5-tetrahydrodipicolinate => 2,3,4,5-Tetrahydrodipicolinate. Reaction R04198 or R04199. No gene is listed for this step.
5. 2,3,4,5-Tetrahydrodipicolinate => N-Succinyl-2-L-amino-6-oxoheptanedioate. Reaction R04365. No gene is listed for this step.
6. N-Succinyl-2-L-amino-6-oxoheptanedioate => N-Succinyl-LL-2,6-diaminoheptanedioate. N-Succinyl-LL-2,6-diaminoheptanedioate + 2-Oxoglutarate <=> N-Succinyl-2-L-amino-6-oxoheptanedioate + L-Glutamate (R04475, EC 2.6.1.17). Catalysed by acetylornithine/N-succinyldiaminopimelate aminotransferase: RoseRS_0842.
7. N-Succinyl-LL-2,6-diaminoheptanedioate => LL-2,6-Diaminoheptanedioate. N-Succinyl-LL-2,6-diaminoheptanedioate + H2O <=> Succinate + LL-2,6-Diaminoheptanedioate (R02734, EC 3.5.1.18). Catalysed by succinyl-diaminopimelate desuccinylase: RoseRS_1704.
8. LL-2,6-Diaminoheptanedioate => meso-2,6-Diaminoheptanedioate. Reaction R02735. No gene is listed for this step.
9. meso-2,6-Diaminoheptanedioate => L-Lysine. meso-2,6-Diaminoheptanedioate <=> L-Lysine + CO2 (R00451, EC 4.1.1.20). Catalysed by diaminopimelate decarboxylase: RoseRS_0406.

[Reaction sequence 16 (genes listed for only part of it)]
1. L-Glutamate => LysW-L-glutamate. Reaction R10929. No gene is listed for this step.
2. LysW-L-glutamate => LysW-L-glutamyl 5-phosphate. LysW-L-glutamate + ATP <=> LysW-L-glutamyl 5-phosphate + ADP (R10930, EC 2.7.2.19). Catalysed by [amino group carrier protein]-L-2-aminoadipate/L-glutamate 6-kinase: RoseRS_1062.
3. LysW-L-glutamyl 5-phosphate => LysW-L-glutamate 5-semialdehyde. LysW-L-glutamyl 5-phosphate + NADPH + H+ <=> LysW-L-glutamate 5-semialdehyde + NADP+ + Orthophosphate (R10931, EC 1.2.1.106). Catalysed by [amino group carrier protein]-6-phospho-L-2-aminoadipate/5-phospho-L-glutamate reductase: RoseRS_1060.
4. LysW-L-glutamate 5-semialdehyde => LysW-L-ornithine. LysW-L-glutamate 5-semialdehyde + L-Glutamate <=> LysW-L-ornithine + 2-Oxoglutarate (R10932, EC 2.6.1.-). Catalysed by [amino-group carrier protein]-gamma-(L-lysyl/L-ornithyl)-L-glutamate aminotransferase: RoseRS_2722.
5. LysW-L-ornithine => L-Ornithine. LysW-L-ornithine + H2O <=> L-Ornithine + alpha-Aminoadipate carrier protein LysW (R10933, EC 3.5.1.132). Catalysed by [amino group carrier protein]-lysine/ornithine hydrolase: RoseRS_2723.

[Reaction sequence 17]
1. Chorismate <=> Prephenate (R01715, EC 5.4.99.5). Catalysed by chorismate mutase: RoseRS_2360.
2. Prephenate => Phenylpyruvate. Prephenate <=> Phenylpyruvate + H2O + CO2 (R01373, EC 4.2.1.51). Catalysed by prephenate dehydratase: RoseRS_1964.
3. Phenylpyruvate => L-Phenylalanine. L-Phenylalanine + 2-Oxoglutarate <=> Phenylpyruvate + L-Glutamate (R00694, EC 2.6.1.9). Catalysed by histidinol-phosphate aminotransferase: RoseRS_3872.

[Reaction sequence 18]
1. Chorismate => Prephenate. Reaction R01715 (RoseRS_2360), as in step 1 of reaction sequence 17.
2. Prephenate => 3-(4-Hydroxyphenyl)pyruvate. Prephenate + NAD+ <=> 3-(4-Hydroxyphenyl)pyruvate + CO2 + NADH + H+ (R01728, EC 1.3.1.12). Catalysed by prephenate dehydrogenase: RoseRS_2023.
3. 3-(4-Hydroxyphenyl)pyruvate => L-Tyrosine. L-Tyrosine + 2-Oxoglutarate <=> 3-(4-Hydroxyphenyl)pyruvate + L-Glutamate (R00734, EC 2.6.1.9). Catalysed by histidinol-phosphate aminotransferase: RoseRS_3872.

[Reaction sequence 19 (genes listed for only part of it)]
1. Pyruvate => (R)-2-Methylmalate. Reaction R07399. No gene is listed for this step.
2. (R)-2-Methylmalate => 2-Methylmaleate. (R)-2-Methylmalate <=> 2-Methylmaleate + H2O (R03896, EC 4.2.1.35). Catalysed by 3-isopropylmalate/(R)-2-methylmalate dehydratase large subunit: RoseRS_1961; 3-isopropylmalate/(R)-2-methylmalate dehydratase small subunit: RoseRS_1960.
3. 2-Methylmaleate => D-erythro-3-Methylmalate. 2-Methylmaleate + H2O <=> D-erythro-3-Methylmalate (R03898, EC 4.2.1.35). Catalysed by 3-isopropylmalate/(R)-2-methylmalate dehydratase large subunit: RoseRS_1961; 3-isopropylmalate/(R)-2-methylmalate dehydratase small subunit: RoseRS_1960.
4. D-erythro-3-Methylmalate => 2-Oxobutanoate. 2-Oxobutanoate + CO2 + NADH + H+ <=> D-erythro-3-Methylmalate + NAD+ (R00994, EC 1.1.1.85). Catalysed by 3-isopropylmalate dehydrogenase: RoseRS_1958.

[Further reactions]
- N-Acetyl-L-citrulline => L-Citrulline. N-Acetyl-L-citrulline + H2O <=> Acetate + L-Citrulline (R09107, EC 3.5.1.16). Catalysed by acetylornithine deacetylase: RoseRS_4522.
- L-Threonine => 2-Oxobutanoate. L-Threonine <=> 2-Oxobutanoate + Ammonia (R00996, EC 4.3.1.19). Catalysed by threonine dehydratase: RoseRS_1970, RoseRS_3319, RoseRS_4405.
- L-Methionine => S-Adenosyl-L-methionine. Orthophosphate + Diphosphate + S-Adenosyl-L-methionine <=> ATP + L-Methionine + H2O (R00177, EC 2.5.1.6). Catalysed by S-adenosylmethionine synthetase: RoseRS_0489, RoseRS_0919.
- L-Arginine => L-Ornithine + Urea. L-Arginine + H2O <=> L-Ornithine + Urea (R00551, EC 3.5.3.1). Catalysed by arginase: RoseRS_1433, RoseRS_4137.
- (R)-2-Hydroxybutane-1,2,4-tricarboxylate => (Z)-But-1-ene-1,2,4-tricarboxylate. (R)-2-Hydroxybutane-1,2,4-tricarboxylate <=> (Z)-But-1-ene-1,2,4-tricarboxylate + H2O (R03444, EC 4.2.1.114). Catalysed by methanogen homoaconitase large subunit: RoseRS_1053; methanogen homoaconitase small subunit: RoseRS_1056.
- (Z)-But-1-ene-1,2,4-tricarboxylate => Homoisocitrate. Homoisocitrate <=> (Z)-But-1-ene-1,2,4-tricarboxylate + H2O (R04371, EC 4.2.1.114). Catalysed by methanogen homoaconitase large subunit: RoseRS_1053; methanogen homoaconitase small subunit: RoseRS_1056.
- (R)-2-Hydroxybutane-1,2,4-tricarboxylate <=> Homoisocitrate (R09720, EC 4.2.1.114). Catalysed by methanogen homoaconitase large subunit: RoseRS_1053; methanogen homoaconitase small subunit: RoseRS_1056.
- Homoisocitrate => 2-Oxoadipate. Homoisocitrate + NAD+ <=> 2-Oxoadipate + CO2 + NADH + H+ (R01934, EC 1.1.1.87). Catalysed by homoisocitrate dehydrogenase: RoseRS_1057.
- O-Phospho-L-homoserine => L-Threonine. O-Phospho-L-homoserine + H2O <=> L-Threonine + Orthophosphate (R01466, EC 4.2.3.1). Catalysed by threonine synthase: RoseRS_3080.
- D-Fructose 6-phosphate <=> D-Fructose 1,6-bisphosphate. ATP + D-Fructose 6-phosphate <=> ADP + D-Fructose 1,6-bisphosphate (R00756, EC 2.7.1.11). Catalysed by 6-phosphofructokinase 1: RoseRS_2734; ATP-dependent phosphofructokinase / diphosphate-dependent phosphofructokinase: RoseRS_1829, RoseRS_1831.
- D-Fructose 1,6-bisphosphate <=> D-Glyceraldehyde 3-phosphate. D-Fructose 1,6-bisphosphate <=> Glycerone phosphate + D-Glyceraldehyde 3-phosphate (R01068, EC 4.1.2.13). Catalysed by fructose 1,6-bisphosphate aldolase/phosphatase: RoseRS_2049.
- L-Arogenate => L-Phenylalanine. L-Arogenate <=> L-Phenylalanine + H2O + CO2 (R00691, EC 4.2.1.51). Catalysed by prephenate dehydratase: RoseRS_1964.
- D-Ribose 5-phosphate => 5-Phospho-alpha-D-ribose 1-diphosphate. ATP + D-Ribose 5-phosphate <=> AMP + 5-Phospho-alpha-D-ribose 1-diphosphate (R01049, EC 2.7.6.1). Catalysed by ribose-phosphate pyrophosphokinase: RoseRS_0965, RoseRS_4394, RoseRS_4537.
- 3-Methyl-2-oxobutanoic acid => alpha-Isopropylmalate. alpha-Isopropylmalate + CoA <=> Acetyl-CoA + 3-Methyl-2-oxobutanoic acid + H2O (R01213, EC 2.3.3.13). Catalysed by 2-isopropylmalate synthase: RoseRS_1963, RoseRS_1965.
- alpha-Isopropylmalate => (2R,3S)-3-Isopropylmalate. (2R,3S)-3-Isopropylmalate <=> alpha-Isopropylmalate (R10170, EC 4.2.1.33). Catalysed by 3-isopropylmalate/(R)-2-methylmalate dehydratase large subunit: RoseRS_1961; 3-isopropylmalate/(R)-2-methylmalate dehydratase small subunit: RoseRS_1960.
- (2R,3S)-3-Isopropylmalate => 4-Methyl-2-oxopentanoate. (2R,3S)-3-Isopropylmalate + NAD+ <=> 4-Methyl-2-oxopentanoate + CO2 + NADH + H+ (R10052, EC 1.1.1.85). Catalysed by 3-isopropylmalate dehydrogenase: RoseRS_1958.
- L-Aspartate => L-Asparagine. ATP + L-Aspartate + L-Glutamine + H2O <=> AMP + Diphosphate + L-Asparagine + L-Glutamate (R00578, EC 6.3.5.4). Catalysed by asparagine synthase (glutamine-hydrolysing): RoseRS_2044, RoseRS_2461, RoseRS_3649, RoseRS_4419, RoseRS_4439.
- L-Glutamate => L-Glutamine. ATP + L-Glutamate + Ammonia <=> ADP + Orthophosphate + L-Glutamine (R00253, EC 6.3.1.2). Catalysed by glutamine synthetase: RoseRS_1047, RoseRS_2715, RoseRS_2983.
- Glycine <=> L-Serine. 5,10-Methylenetetrahydrofolate + Glycine + H2O <=> Tetrahydrofolate + L-Serine (R00945, EC 2.1.2.1). Catalysed by glycine hydroxymethyltransferase: RoseRS_0389.
- L-Serine => Pyruvate. L-Serine <=> Pyruvate + Ammonia (R00220, EC 4.3.1.19). Catalysed by threonine dehydratase: RoseRS_1970, RoseRS_3319, RoseRS_4405.
- 2-Oxoglutarate <=> L-Glutamate. L-Alanine + 2-Oxoglutarate <=> Pyruvate + L-Glutamate (R00258, EC 2.6.1.2). Catalysed by alanine-synthesizing transaminase: RoseRS_1560.
- (S)-1-Pyrroline-5-carboxylate => L-Proline. L-Proline + NAD+ <=> (S)-1-Pyrroline-5-carboxylate + NADH + H+ (R01248, EC 1.5.1.2). Catalysed by pyrroline-5-carboxylate reductase: RoseRS_0390.
- O-Phospho-L-serine => L-Cysteine. O-Phospho-L-serine + Hydrogen sulfide <=> L-Cysteine + Orthophosphate (R07274, EC 2.5.1.47). Catalysed by cysteine synthase: RoseRS_1506.
- O-Acetyl-L-serine => S-Sulfo-L-cysteine. O-Acetyl-L-serine + Thiosulfate <=> S-Sulfo-L-cysteine + Acetate (R03132, EC 2.5.1.144). Catalysed by S-sulfo-L-cysteine synthase (O-acetyl-L-serine-dependent): RoseRS_0720.
- L-Histidinol => L-Histidine. L-Histidinol + 2 NAD+ + H2O <=> L-Histidine + 2 NADH + 2 H+ (R01158, EC 1.1.1.23). Catalysed by histidinol dehydrogenase: RoseRS_3179.
- L-Leucine <=> 4-Methyl-2-oxopentanoate. L-Leucine + 2-Oxoglutarate <=> 4-Methyl-2-oxopentanoate + L-Glutamate (R01090, EC 2.6.1.42). Catalysed by branched-chain amino acid aminotransferase: RoseRS_1962, RoseRS_2544.

The pathway described above: Biosynthesis of amino acids - Roseiflexus sp. RS-1
KEGG pathway rrs01230
Class: Pathway map

[Modules complete in this genome]
- Valine/isoleucine biosynthesis, pyruvate => valine / 2-oxobutanoate => isoleucine (M00019)
- Serine biosynthesis, glycerate-3P => serine (M00020)
- Cysteine biosynthesis, serine => cysteine (M00021)
- Tryptophan biosynthesis, chorismate => tryptophan (M00023)
- Histidine biosynthesis, PRPP => histidine (M00026)
- Ornithine biosynthesis, glutamate => ornithine (M00028)
- Lysine biosynthesis, mediated by LysW, 2-aminoadipate => lysine (M00031)
- Citrate cycle, first carbon oxidation, oxaloacetate => 2-oxoglutarate (M00010)
- Glycolysis, core module involving three-carbon compounds (M00002)
- PRPP biosynthesis, ribose-5P => PRPP (M00005)
- Pentose phosphate pathway, non-oxidative phase, fructose-6P => ribose-5P (M00007)
- Proline biosynthesis, glutamate => proline (M00015)
- Methionine biosynthesis, aspartate => homoserine => methionine (M00017)
- Threonine biosynthesis, aspartate => homoserine => threonine (M00018)
- Isoleucine biosynthesis, threonine => 2-oxobutanoate => isoleucine (M00570)
- Leucine biosynthesis, 2-oxoisovalerate => 2-oxoisocaproate (M00432)
- Arginine biosynthesis, ornithine => arginine (M00844)
